No description (dengxiao01/model_contorl): genome-scale metabolic model of Yersinia pestis
File rhea_YERPE.COBRA-sbml3.xml in the GitHub repository dengxiao01/model_contorl.
Description: No description
Organism: Yersinia pestis (Strain: CO-92 / Biovar Orientalis)
Lineage: Bacteria, Proteobacteria, Gammaproteobacteria, Enterobacterales, Yersiniaceae, Yersinia

The model has 525 reactions, 794 metabolites and 461 genes. Metabolites by compartment: generic compartment 1 793, generic compartment 2 1.
The model file names no subsystems; reactions are grouped by the subsystem or pathway that their identifiers have in BiGG, VMH, KEGG or MetaCyc, so a group may be only a fragment of its pathway.

Subsystems (reactions, genes):
- Reactions with no subsystem: 226, 195
- Cofactor and Prosthetic Group Biosynthesis: 36, 36
- Nucleotide Salvage Pathway: 32, 22
- Arginine and proline metabolism: 19, 20
- Alternate Carbon Metabolism: 14, 13
- Purine and Pyrimidine Biosynthesis: 14, 13
- Histidine metabolism: 13, 12
- Cell Envelope Biosynthesis: 12, 11
- Tyrosine, Tryptophan, and Phenylalanine Metabolism: 9, 10
- Purine metabolism: 7, 7
- Lipopolysaccharide biosynthesis: 6, 5
- Glycolysis / Gluconeogenesis: 6, 6
- Glycine, serine and threonine metabolism: 5, 7
- Threonine and Lysine Metabolism: 5, 5
- Pentose and glucuronate interconversions: 5, 4
- Pyruvate metabolism: 4, 4
- Lipopolysaccharide Biosynthesis / Recycling: 4, 4
- Peptidoglycan biosynthesis: 3, 3
- Amino sugar and nucleotide sugar metabolism: 3, 3
- Pentose phosphate pathway: 3, 4
- autoinducer AI-2 degradation: 3, 3
- Valine, leucine, and isoleucine metabolism: 3, 3
- Methionine Metabolism: 3, 3
- Citric Acid Cycle: 2, 2
- Anaplerotic Reactions: 2, 2
- Oxidative Phosphorylation: 2, 2
- Phenylalanine, tyrosine and tryptophan biosynthesis: 2, 2
- Cysteine Metabolism: 2, 3
- Lysine biosynthesis: 2, 2
- Amino acid metabolism: Lysine biosynthesis: 2, 2
- Thiamine metabolism: 2, 2
- Porphyrin and chlorophyll metabolism: 2, 1
- Ubiquinone and other terpenoid-quinone biosynthesis: 2, 2
- Biosynthesis of steroids: 2, 2
- Folate Metabolism: 2, 1
- Nucleotides: 2, 3
- Nitrogen metabolism: 2, 1
- Alanine and Aspartate Metabolism: 2, 2
- Glutamate metabolism: 1, 3
- Glutamate metabolism;Glutathione metabolism: 1, 1
- Glyoxylate Metabolism: 1, 1
- Methylglyoxal Metabolism: 1, 1
- Glycolysis/Gluconeogenesis/Entner-Doudoroff pathway: 1, 3
- UREA CYCLE: 1, 3
- Transport: 1, 1
- Fatty Acid Degradation: 1, 2
- Cofactor biosynthesis: Thiamine (B1): 1, 1
- superpathway of pyridoxal 5'-phosphate biosynthesis and salvage: 1, 1
- Vitamin B6 metabolism: 1, 1
- polymyxin resistance: 1, 1
- enterobacterial common antigen biosynthesis: 1, 1
- ketogluconate metabolism: 1, 2
- N6-L-threonylcarbamoyladenosine37-modified tRNA biosynthesis: 1, 1
- superpathway of fucose and rhamnose degradation: 1, 1
- thiamine diphosphate biosynthesis I (E. coli): 1, 1
- guanylyl molybdenum cofactor biosynthesis: 1, 1
- superpathway of hexuronide and hexuronate degradation: 1, 1
- Pyruvate metabolism/TCA Reactions: 1, 1
- molybdenum cofactor biosynthesis: 1, 1
- unsaturated, even numbered fatty acid beta-oxidation: 1, 1
- CDP-diacylglycerol biosynthesis III: 1, 1
- chitobiose degradation: 1, 1
- anhydromuropeptides recycling II: 1, 1
- 5-(carboxymethoxy)uridine biosynthesis: 1, 1
- Glutathione metabolism: 1, 1
- Starch and sucrose metabolism: 1, 1
- S-adenosyl-L-methionine cycle I: 1, 1
- Fructose and mannose metabolism: 1, 1
- Calvin-Benson-Bassham cycle: 1, 2
- Selenoamino acid metabolism: 1, 1
- D-Glutamine and D-glutamate metabolism: 1, 1
- Carbohydrates and related molecules: 1, 1
- ribose phosphorylation: 1, 1
- Sulfite metabolism: 1, 1
- superpathway of (Kdo)2-lipid A biosynthesis: 1, 1
- Nucleotide sugar metabolism: 1, 1
- Cysteine and methionine metabolism: 1, 1
- Biomass and maintenance functions: 1, 3
- Pantothenate and CoA biosynthesis: 1, 1
- Glycine and Serine Metabolism: 1, 1
- Riboflavin metabolism: 1, 1
- Lysine degradation: 1, 1
- NAD Metabolism: 1, 1
- Purine metabolism (De novo): 1, 1
- Pyrimidine metabolism: 1, 1
- TCA cycle;CO2 fixation: 1, 1
- Purine catabolism: 1, 1
- Murein Recycling: 1, 1
- Methionine metabolism;Urea cycle and metabolism of amino groups: 1, 1
- Cofactor and Prosthetic Group Biosynthesis, Pantothenate and CoA Biosynthesis: 1, 1
- two-component alkanesulfonate monooxygenase: 1, 1
- 5'-deoxyadenosine degradation II: 1, 1
- Galactose metabolism: 1, 1
- Terpenoid backbone biosynthesis: 1, 1
- Amino acid metabolism: Proline and Arginine metabolism: 1, 1
- Polyamine metabolism: 1, 1
- ROS Detoxification: 1, 1
- Glycerophospholipid metabolism: 1, 1